Phenylalanine metabolism in Campylobacter jejuni subsp jejuni 6399
Subsystem of AGORA2 Campylobacter jejuni subsp jejuni 6399, a genome-scale metabolic model of Campylobacter jejuni subsp jejuni 6399, version 2.01. It holds 11 reactions and 17 genes.

reaction | equation | compartment | EC | gene rule | PMID
DDPA: 3-deoxy-D-arabino-heptulosonate 7-phosphate synthetase | D-Erythrose 4-phosphate + H2O + Phosphoenolpyruvate -> 2-Dehydro-3-deoxy-D-arabino-heptonate 7-phosphate + phosphate | cytosol | 4.1.2.15 | unknown genes and CJMHH3_RS06350 | -
DHQS: 3-dehydroquinate synthase | 2-Dehydro-3-deoxy-D-arabino-heptonate 7-phosphate -> 3-Dehydroquinate + phosphate | cytosol | 4.2.3.4 | WP_002852978.1 or CJMHH3_RS02695 | -
DHQTi: 3-dehydroquinate dehydratase, irreversible | 3-Dehydroquinate -> 3-Dehydroshikimate + H2O | cytosol | 4.2.1.10 | CJMHH3_RS05075 or WP_002852001.1 | -
SHK3Dr: shikimate dehydrogenase | 3-Dehydroshikimate + H+ + NADPH <-> NADP+ + Shikimate | cytosol | 1.1.1.25 | CJMHH3_RS07160 or WP_002858718.1 | -
SHKK: shikimate kinase | ATP + Shikimate -> ADP + H+ + Shikimate 5-phosphate | cytosol | 2.7.1.71 | 1111074.3.1393_1.peg | -
PSCVT: 3-phosphoshikimate 1-carboxyvinyltransferase | Phosphoenolpyruvate + Shikimate 5-phosphate <-> 5-O-(1-Carboxyvinyl)-3-phosphoshikimate + phosphate | cytosol | 2.5.1.19 | 1111074.3.1285_6.peg | -
CHORS: chorismate synthase | 5-O-(1-Carboxyvinyl)-3-phosphoshikimate -> chorismate + phosphate | cytosol | 4.2.3.5 | 1111074.3.460_9.peg | -
CHORM: chorismate mutase | chorismate -> Prephenate | cytosol | 5.4.99.5 | 1111074.3.338_10_13.peg | -
LARGNAT: L-arogenate:2-oxoglutarate aminotransferase | L-Arogenate + Oxaloacetate <-> L-aspartate + Prephenate | cytosol | 2.6.1.57 | 1111074.3.122_20.peg or 1111074.3.123_20.peg or 1111074.3.124_20.peg or 1111074.3.1570_21.peg or 1111074.3.1689_21.peg or 1111074.3.337_17_20.peg or 1111074.3.337_17_20.peg | -
PPNDH: prephenate dehydratase | H+ + Prephenate -> CO2 + H2O + keto-phenylpyruvate | cytosol | 4.2.1.51 | 1111074.3.338_10_13.peg | -
PHETA1: Phenylalanine Transaminase | 2-Oxoglutarate + L-phenylalanine <-> L-glutamate + keto-phenylpyruvate | cytosol | 2.6.1.1, 2.6.1.42, 2.6.1.5, 2.6.1.57, 2.6.1.58, 2.6.1.9 | 1111074.3.122_20.peg or 1111074.3.123_20.peg or 1111074.3.124_20.peg or 1111074.3.1570_21.peg or 1111074.3.1689_21.peg or 1111074.3.337_17_20.peg or 1111074.3.337_17_20.peg | -

Genes: 1111074.3.338_10_13.peg, 1111074.3.460_9.peg, CJMHH3_RS06350, WP_002852978.1, CJMHH3_RS02695, CJMHH3_RS05075, WP_002852001.1, 1111074.3.122_20.peg, 1111074.3.123_20.peg, 1111074.3.124_20.peg, 1111074.3.1570_21.peg, 1111074.3.1689_21.peg, 1111074.3.337_17_20.peg, 1111074.3.1285_6.peg, CJMHH3_RS07160, WP_002858718.1, 1111074.3.1393_1.peg